One subsystem of KBase model GCF_000022145.1, a genome-scale metabolic model of Anaeromyxobacter dehalogenans 2CP-1: 3 reactions and 2 genes.
The model file names no subsystems; reactions are grouped by the subsystem or pathway that their identifiers have in BiGG, VMH, KEGG or MetaCyc, so a group may be only a fragment of its pathway.

- H2O [cytosol] => H2O [extracellular space]. H2Ot5, no gene assigned.
- L-Glutamate [extracellular space] + H+ [extracellular space] <=> L-Glutamate [cytosol] + H+ [cytosol]. GLUt2, encoded by A2CP1_RS15335.
- L-Lysine [cytosol] + H+ [extracellular space] <=> L-Lysine [extracellular space] + H+ [cytosol]. L-lysine transport out via proton antiport reversible, encoded by A2CP1_RS02765.

Genes: A2CP1_RS15335, A2CP1_RS02765

Subsystem: Transport, Vacuolar